Metabolic pathways - Polaribacter huanghezhanensis (part 5 of 5)
KEGG pathway phg01100
Organism: Polaribacter huanghezhanensis (Prokaryotes > Bacteria > Bacteroidota > Polaribacter)
Genes are placed on KEGG's reference pathway by orthology. The organism may not use every step.

## Further reactions
  UMP <=> Uridine. GTP + Uridine <=> GDP + UMP (R00968, EC 2.7.1.48). Catalysed by uridine kinase: udk.
  UMP <=> Uridine. ITP + Uridine <=> IDP + UMP (R00970). Catalysed by uridine kinase: udk.
  UMP <=> Uridine. dGTP + Uridine <=> dGDP + UMP (R01880). Catalysed by uridine kinase: udk.
  UMP <=> Uridine. dTTP + Uridine <=> dTDP + UMP (R02097). Catalysed by uridine kinase: udk.
  UMP <=> Uridine. dCTP + Uridine <=> dCDP + UMP (R02327). Catalysed by uridine kinase: udk.
  UMP <=> Uridine. dUTP + Uridine <=> dUDP + UMP (R02332). Catalysed by uridine kinase: udk.
  Thiamin diphosphate <=> Thiamin monophosphate. Thiamin diphosphate + H2O <=> Thiamin monophosphate + Orthophosphate (R00615, EC 3.6.1.-). Catalysed by ribosome biogenesis GTPase / thiamine phosphate phosphatase: rsgA_1, rsgA_2.
  Thiamin diphosphate <=> Thiamin triphosphate. Thiamin diphosphate + ADP <=> Thiamin triphosphate + AMP (R11319, EC 2.7.4.3). Catalysed by adenylate kinase: adk.
  2-Polyprenyl-6-methoxy-1,4-benzoquinone <=> 2-Polyprenyl-3-methyl-6-methoxy-1,4-benzoquinone. 2-Polyprenyl-6-methoxy-1,4-benzoquinone + S-Adenosyl-L-methionine <=> 2-Polyprenyl-3-methyl-6-methoxy-1,4-benzoquinone + S-Adenosyl-L-homocysteine (R08774). Catalysed by demethylmenaquinone methyltransferase / 2-methoxy-6-polyprenyl-1,4-benzoquinol methylase: menG.
  meso-2,6-Diaminoheptanedioate <=> UDP-N-acetylmuramoyl-L-alanyl-gamma-D-glutamyl-meso-2,6-diaminopimelate. ATP + UDP-N-acetylmuramoyl-L-alanyl-D-glutamate + meso-2,6-Diaminoheptanedioate <=> ADP + Orthophosphate + UDP-N-acetylmuramoyl-L-alanyl-gamma-D-glutamyl-meso-2,6-diaminopimelate (R02788, EC 6.3.2.13). Catalysed by UDP-N-acetylmuramoyl-L-alanyl-D-glutamate--2,6-diaminopimelate ligase: murE (KCTC32516_01183).
  UDP-N-acetylmuramoyl-L-alanyl-gamma-D-glutamyl-meso-2,6-diaminopimelate <=> UDP-N-acetylmuramoyl-L-alanyl-D-glutamyl-6-carboxy-L-lysyl-D-alanyl-D-alanine. ATP + UDP-N-acetylmuramoyl-L-alanyl-gamma-D-glutamyl-meso-2,6-diaminopimelate + D-Alanyl-D-alanine <=> ADP + Orthophosphate + UDP-N-acetylmuramoyl-L-alanyl-D-glutamyl-6-carboxy-L-lysyl-D-alanyl-D-alanine (R04617, EC 6.3.2.10). Catalysed by UDP-N-acetylmuramoyl-tripeptide--D-alanyl-D-alanine ligase: murF (KCTC32516_01482).
  UDP-N-acetylmuramoyl-L-alanyl-D-glutamyl-6-carboxy-L-lysyl-D-alanyl-D-alanine <=> Undecaprenyl-diphospho-N-acetylmuramoyl-L-alanyl-D-glutamyl-meso-2,6-diaminopimeloyl-D-alanyl-D-alanine. UDP-N-acetylmuramoyl-L-alanyl-D-glutamyl-6-carboxy-L-lysyl-D-alanyl-D-alanine + di-trans,poly-cis-Undecaprenyl phosphate <=> UMP + Undecaprenyl-diphospho-N-acetylmuramoyl-L-alanyl-D-glutamyl-meso-2,6-diaminopimeloyl-D-alanyl-D-alanine (R05630, EC 2.7.8.13). Catalysed by phospho-N-acetylmuramoyl-pentapeptide-transferase: mraY (KCTC32516_01184).
  Undecaprenyl-diphospho-N-acetylmuramoyl-L-alanyl-D-glutamyl-meso-2,6-diaminopimeloyl-D-alanyl-D-alanine <=> Undecaprenyl-diphospho-N-acetylmuramoyl-(N-acetylglucosamine)-L-alanyl-D-glutamyl-meso-2,6-diaminopimeloyl-D-alanyl-D-alanine. Undecaprenyl-diphospho-N-acetylmuramoyl-L-alanyl-D-glutamyl-meso-2,6-diaminopimeloyl-D-alanyl-D-alanine + UDP-N-acetyl-alpha-D-glucosamine <=> Undecaprenyl-diphospho-N-acetylmuramoyl-(N-acetylglucosamine)-L-alanyl-D-glutamyl-meso-2,6-diaminopimeloyl-D-alanyl-D-alanine + UDP (R05032, EC 2.4.1.227). Catalysed by UDP-N-acetylglucosamine--N-acetylmuramyl-(pentapeptide) pyrophosphoryl-undecaprenol N-acetylglucosamine transferase: murG_2 (KCTC32516_01187).
  D-Glucuronolactone <=> D-Glucarate. D-Glucuronolactone + NAD+ + 2 H2O <=> D-Glucarate + NADH + H+ (R02957, EC 1.2.1.3). Catalysed by aldehyde dehydrogenase (NAD+): alkH.
  O-Succinyl-L-homoserine <=> L-Homocysteine. O-Succinyl-L-homoserine + Hydrogen sulfide <=> L-Homocysteine + Succinate (R01288, EC 2.5.1.-). Catalysed by O-succinylhomoserine sulfhydrylase: mgl_2 (KCTC32516_01219).
  Indole-3-acetaldehyde <=> Indole-3-acetate. Indole-3-acetaldehyde + NAD+ + H2O <=> Indole-3-acetate + NADH + H+ (R02678, EC 1.2.1.3). Catalysed by aldehyde dehydrogenase (NAD+): alkH.
  (Indol-3-yl)acetamide <=> Indole-3-acetate. (Indol-3-yl)acetamide + H2O <=> Indole-3-acetate + Ammonia (R03096, EC 3.5.1.4). Catalysed by amidase: gatA, amiD.
  3-Indoleacetonitrile <=> Indole-3-acetate. 3-Indoleacetonitrile + 2 H2O <=> Indole-3-acetate + Ammonia (R03093, EC 3.5.5.1). Catalysed by nitrilase: nitA.
  L-Formylkynurenine <=> Formylanthranilate. L-Formylkynurenine + H2O <=> Formylanthranilate + L-Alanine (R03936, EC 3.7.1.3). Catalysed by kynureninase: kynU.
  Formylanthranilate <=> Anthranilate. Formylanthranilate + H2O <=> Formate + Anthranilate (R00988, EC 3.5.1.9). Catalysed by arylformamidase: kynB.
  Anthranilate <=> L-Kynurenine. L-Kynurenine + H2O <=> Anthranilate + L-Alanine (R00987, EC 3.7.1.3). Catalysed by kynureninase: kynU.
  3-Hydroxyanthranilate <=> Cinnavalininate. 2 3-Hydroxyanthranilate + 4 Oxygen <=> Cinnavalininate + 2 Superoxide + 2 Hydrogen peroxide + 2 H+ (R02670, EC 1.11.1.21). Catalysed by catalase-peroxidase: katG.
  Nicotinate D-ribonucleotide <=> Nicotinate D-ribonucleoside. Nicotinate D-ribonucleotide + H2O <=> Nicotinate D-ribonucleoside + Orthophosphate (R03346, EC 3.1.3.5). Catalysed by 5'-nucleotidase: yfkN_2; 5'/3'-nucleotidase: surE; 5'-nucleotidase / UDP-sugar diphosphatase: yfkN_1.
  Nicotinate D-ribonucleoside <=> Nicotinate. Nicotinate D-ribonucleoside + Orthophosphate <=> Nicotinate + alpha-D-Ribose 1-phosphate + H+ (R02295, EC 2.4.2.1). Catalysed by purine-nucleoside phosphorylase: punA; purine-nucleoside phosphorylase: deoD.
  NAD+ <=> NADP+. ATP + NAD+ <=> ADP + NADP+ (R00104, EC 2.7.1.23). Catalysed by NAD+ kinase: nadK (KCTC32516_00372).
  NAD+ <=> Nicotinamide. NAD+ + Histone N6-acetyl-L-lysine + H2O <=> Nicotinamide + Histone-L-lysine + O-Acetyl-ADP-ribose + H+ (R10633, EC 2.3.1.286). Catalysed by NAD-dependent protein deacetylase/lipoamidase: cobB (KCTC32516_02130).
  NAD+ <=> Nicotinamide. NAD+ + Protein N6-acetyl-L-lysine + H2O <=> Nicotinamide + Protein lysine + O-Acetyl-ADP-ribose + H+ (R10634, EC 2.3.1.286). Catalysed by NAD-dependent protein deacetylase/lipoamidase: cobB.
  dGDP <=> dGTP. dGTP + Pyruvate <=> dGDP + Phosphoenolpyruvate (R01858, EC 2.7.1.40). Catalysed by pyruvate kinase: pyk.
  dGDP <=> dGMP. ATP + dGMP <=> ADP + dGDP (R02090, EC 2.7.4.8). Catalysed by guanylate kinase: gmk.
  dCDP <=> dCMP. ATP + dCMP <=> ADP + dCDP (R01665, EC 2.7.4.25). Catalysed by CMP/dCMP kinase: cmk.
  4-Methyl-2-oxopentanoate <=> L-Leucine. L-Leucine + H2O + NAD+ <=> 4-Methyl-2-oxopentanoate + Ammonia + NADH + H+ (R01088, EC 1.4.1.9). Catalysed by leucine dehydrogenase: ldh.
  Links Enzyme N6-(lipoyl)lysine + 4-Methyl-2-oxopentanoate and [Dihydrolipoyllysine-residue (2-methylpropanoyl)transferase] S-(3-methylbutanoyl)dihydrolipoyllysine. 4-Methyl-2-oxopentanoate + Enzyme N6-(lipoyl)lysine <=> [Dihydrolipoyllysine-residue (2-methylpropanoyl)transferase] S-(3-methylbutanoyl)dihydrolipoyllysine + CO2 (R01702, EC 1.2.4.4). Catalysed by 2-oxoisovalerate dehydrogenase E1 component: bfmBAB_2.
  L-Alanine <=> Pyruvate. L-Alanine + NAD+ + H2O <=> Pyruvate + Ammonia + NADH + H+ (R00396, EC 1.4.1.1). Catalysed by alanine dehydrogenase: ald2 (KCTC32516_02122).
  L-Alanine <=> D-Alanine (R00401, EC 5.1.1.1). Catalysed by alanine racemase: alr1 (KCTC32516_00487).
  Formate <=> CO2. Formate + NAD+ <=> H+ + CO2 + NADH (R00519, EC 1.17.1.9). Catalysed by formate dehydrogenase major subunit: KCTC32516_01665.
  4-Guanidinobutanamide <=> 4-Guanidinobutanoate. 4-Guanidinobutanamide + H2O <=> 4-Guanidinobutanoate + Ammonia (R03180, EC 3.5.1.4). Catalysed by amidase: gatA, amiD.
  Indole <=> L-Tryptophan. L-Serine + Indole <=> L-Tryptophan + H2O (R00674, EC 4.2.1.20). Catalysed by tryptophan synthase alpha chain: trpA; tryptophan synthase beta chain: trpB.
  Pyridoxal phosphate <=> Pyridoxamine phosphate. Pyridoxamine phosphate + H2O + Oxygen <=> Pyridoxal phosphate + Ammonia + Hydrogen peroxide (R00277, EC 1.4.3.5). Catalysed by pyridoxamine 5'-phosphate oxidase: pdxH.
  Thymidine <=> dTMP. ATP + Thymidine <=> ADP + dTMP (R01567, EC 2.7.1.21). Catalysed by thymidine kinase: tdk (KCTC32516_00486).
  dTTP <=> dTMP. dTTP + H2O <=> dTMP + Diphosphate (R11323, EC 3.6.1.-). Catalysed by nucleoside triphosphate pyrophosphatase: maf.
  Thymidine <=> dTMP. dTMP + H2O <=> Thymidine + Orthophosphate (R01569, EC 3.1.3.5). Catalysed by 5'-nucleotidase: yfkN_2; 5'/3'-nucleotidase: surE; 5'-nucleotidase / UDP-sugar diphosphatase: yfkN_1.
  3-Hydroxypimeloyl-CoA <=> 3-Oxopimeloyl-CoA. 3-Hydroxypimeloyl-CoA + NAD+ <=> 3-Oxopimeloyl-CoA + NADH + H+ (R05305, EC 1.1.1.35). Catalysed by 3-hydroxyacyl-CoA dehydrogenase: fadN.
  3-Oxopimeloyl-CoA <=> Glutaryl-CoA. 3-Oxopimeloyl-CoA + CoA <=> Glutaryl-CoA + Acetyl-CoA (R05586, EC 2.3.1.16). Catalysed by acetyl-CoA acyltransferase: fadA.
  Biotin <=> Biotinyl-5'-AMP. ATP + Biotin <=> Diphosphate + Biotinyl-5'-AMP (R01074, EC 6.3.4.15). Catalysed by BirA family transcriptional regulator, biotin operon repressor / biotin---[acetyl-CoA-carboxylase] ligase: birA (KCTC32516_00154).
  Biotinyl-5'-AMP <=> Holo-[carboxylase]. Biotinyl-5'-AMP + Apo-[carboxylase] <=> AMP + Holo-[carboxylase] (R05145, EC 6.3.4.15). Catalysed by BirA family transcriptional regulator, biotin operon repressor / biotin---[acetyl-CoA-carboxylase] ligase: birA.
  HCO3- <=> CO2. HCO3- + H+ <=> CO2 + H2O (R10092, EC 4.2.1.1). Catalysed by carbonic anhydrase: can (KCTC32516_00619).
  Tetrahydrobiopterin <=> 4a-Hydroxytetrahydrobiopterin. L-Phenylalanine + Tetrahydrobiopterin + Oxygen <=> L-Tyrosine + 4a-Hydroxytetrahydrobiopterin (R07211, EC 1.14.16.1). Catalysed by phenylalanine-4-hydroxylase: phhA.
  Tetrahydrobiopterin <=> 7,8-Dihydrobiopterin. Tetrahydrobiopterin + NADP+ <=> 7,8-Dihydrobiopterin + NADPH + H+ (R11765, EC 1.5.1.3). Catalysed by dihydrofolate reductase: dfrA.
  Molybdoenzyme molybdenum cofactor <=> Cytidylyl molybdenum cofactor. Molybdoenzyme molybdenum cofactor + CTP <=> Cytidylyl molybdenum cofactor + Diphosphate (R11582, EC 2.7.7.76). Catalysed by molybdenum cofactor cytidylyltransferase: mobA_1 (KCTC32516_00149).
  5-Oxoproline <=> L-Glutamate. ATP + 5-Oxoproline + 2 H2O <=> ADP + Orthophosphate + L-Glutamate (R00251, EC 3.5.2.9). Catalysed by 5-oxoprolinase (ATP-hydrolysing) subunit A: KCTC32516_01263; 5-oxoprolinase (ATP-hydrolysing) subunit C: kipA (KCTC32516_01265).
  Propanoate <=> Propanoyl-CoA. ATP + Propanoate + CoA <=> AMP + Diphosphate + Propanoyl-CoA (R00925, EC 6.2.1.1). Catalysed by acetyl-CoA synthetase: acsA.
  D-Tagatose 6-phosphate <=> D-Tagatose 1,6-bisphosphate. D-Tagatose 6-phosphate + ATP <=> D-Tagatose 1,6-bisphosphate + ADP (R03236, EC 2.7.1.11). Catalysed by 6-phosphofructokinase 1: pfkA.
  D-Tagatose 6-phosphate <=> D-Tagatose 1,6-bisphosphate. CTP + D-Tagatose 6-phosphate <=> CDP + D-Tagatose 1,6-bisphosphate (R03237, EC 2.7.1.11). Catalysed by 6-phosphofructokinase 1: pfkA.
  D-Tagatose 6-phosphate <=> D-Tagatose 1,6-bisphosphate. UTP + D-Tagatose 6-phosphate <=> UDP + D-Tagatose 1,6-bisphosphate (R03238, EC 2.7.1.11). Catalysed by 6-phosphofructokinase 1: pfkA.
  D-Tagatose 6-phosphate <=> D-Tagatose 1,6-bisphosphate. ITP + D-Tagatose 6-phosphate <=> IDP + D-Tagatose 1,6-bisphosphate (R03239, EC 2.7.1.11). Catalysed by 6-phosphofructokinase 1: pfkA.
  4-Aminobutyraldehyde <=> 4-Aminobutanoate. 4-Aminobutyraldehyde + NADP+ + H2O <=> 4-Aminobutanoate + NADPH + H+ (R01986, EC 1.2.1.3). Catalysed by aldehyde dehydrogenase (NAD+): alkH.
  4-Aminobutyraldehyde <=> 4-Aminobutanoate. 4-Aminobutyraldehyde + NAD+ + H2O <=> 4-Aminobutanoate + NADH + H+ (R02549, EC 1.2.1.3). Catalysed by aldehyde dehydrogenase (NAD+): alkH.
  Putrescine <=> N-Acetylputrescine. Acetyl-CoA + Putrescine <=> CoA + N-Acetylputrescine (R01154, EC 2.3.1.57). Catalysed by diamine N-acetyltransferase: speG (KCTC32516_02433).
  N1-(3-Aminopropyl)agmatine <=> Spermidine. N1-(3-Aminopropyl)agmatine + H2O <=> Spermidine + Urea (R10347, EC 3.5.3.24). Catalysed by N1-aminopropylagmatine ureohydrolase: KCTC32516_01656.
  5-Hydroxy-N-formylkynurenine <=> 5-Hydroxykynurenine. 5-Hydroxy-N-formylkynurenine + H2O <=> 5-Hydroxykynurenine + Formate (R04911, EC 3.5.1.9). Catalysed by arylformamidase: kynB.
  L-Glutamate 5-semialdehyde <=> L-Glutamate. L-Glutamate 5-semialdehyde + NAD+ + H2O <=> L-Glutamate + NADH + H+ (R00245, EC 1.2.1.88). Catalysed by 1-pyrroline-5-carboxylate dehydrogenase: rocA.
  3'-Phosphoadenylyl sulfate <=> Adenylyl sulfate. 3'-Phosphoadenylyl sulfate + H2O <=> Adenylyl sulfate + Orthophosphate (R00508, EC 3.1.3.7). Catalysed by bifunctional oligoribonuclease and PAP phosphatase NrnA: nrnA (KCTC32516_01752).
  sn-Glycerol 3-phosphate <=> Glycerone phosphate. sn-Glycerol 3-phosphate + NAD+ <=> Glycerone phosphate + NADH + H+ (R00842, EC 1.1.1.94). Catalysed by glycerol-3-phosphate dehydrogenase (NAD(P)+): gpsA (KCTC32516_00825).
  sn-Glycerol 3-phosphate <=> Glycerone phosphate. sn-Glycerol 3-phosphate + NADP+ <=> Glycerone phosphate + NADPH + H+ (R00844, EC 1.1.1.94). Catalysed by glycerol-3-phosphate dehydrogenase (NAD(P)+): gpsA.
  sn-Glycerol 3-phosphate <=> Glycerone phosphate. sn-Glycerol 3-phosphate + FAD <=> Glycerone phosphate + FADH2 (R00848, EC 1.1.5.3). Catalysed by glycerol-3-phosphate dehydrogenase: glpD2 (KCTC32516_01254).
  1,2-Diacyl-sn-glycerol <=> Phosphatidate. ATP + 1,2-Diacyl-sn-glycerol <=> ADP + Phosphatidate (R02240, EC 2.7.1.107). Catalysed by diacylglycerol kinase (ATP): dgkA (KCTC32516_01777).
  N-Acetyl-D-glucosamine 6-phosphate <=> N-Acetylmuramic acid 6-phosphate. (R)-Lactate + N-Acetyl-D-glucosamine 6-phosphate <=> N-Acetylmuramic acid 6-phosphate + H2O (R08555, EC 4.2.1.126). Catalysed by N-acetylmuramic acid 6-phosphate etherase: murQ (KCTC32516_00029).
  1-Aminocyclopropane-1-carboxylate <=> 2-Oxobutanoate. 1-Aminocyclopropane-1-carboxylate + H2O <=> 2-Oxobutanoate + Ammonia (R00997, EC 3.5.99.7). Catalysed by 1-aminocyclopropane-1-carboxylate deaminase: dcyD (KCTC32516_00314).
  Globotriaosylceramide <=> Globoside. H2O + Globoside <=> N-Acetyl-D-galactosamine + Globotriaosylceramide (R05963, EC 3.2.1.52). Catalysed by hexosaminidase: exoI.
  GM3 <=> GM2. GM2 + H2O <=> GM3 + N-Acetyl-D-galactosamine (R06004, EC 3.2.1.52). Catalysed by hexosaminidase: exoI.
  D-Glucose 6-phosphate <=> D-Fructose 6-phosphate (R00771, EC 5.3.1.9). Catalysed by glucose-6-phosphate isomerase: pgi.
  Lactosylceramide sulfate <=> Gangliotriaosylceramide-II3 sulfate. Gangliotriaosylceramide-II3 sulfate + H2O <=> Lactosylceramide sulfate + N-Acetyl-D-galactosamine (R12963, EC 3.2.1.52). Catalysed by hexosaminidase: exoI.
  Glutathione <=> Cys-Gly. Glutathione + H2O <=> Cys-Gly + L-Glutamate (R00494, EC 3.4.19.13). Catalysed by gamma-glutamyltranspeptidase / glutathione hydrolase: ggt (KCTC32516_01676).
  Cys-Gly <=> Glycine + L-Cysteine. Cys-Gly + H2O <=> L-Cysteine + Glycine (R00899, EC 3.4.11.2, 3.4.13.-). Catalysed by aminopeptidase N: pepN_3 (KCTC32516_01224), pepN_5 (KCTC32516_02061); dipeptidase D: pepD (KCTC32516_01597).
  Glutathione <=> (5-L-Glutamyl)-L-amino acid. Glutathione + L-Amino acid <=> Cys-Gly + (5-L-Glutamyl)-L-amino acid (R01262, EC 2.3.2.2). Catalysed by gamma-glutamyltranspeptidase / glutathione hydrolase: ggt.
  R-S-Glutathione <=> R-S-Cysteinylglycine. R-S-Glutathione + H2O <=> R-S-Cysteinylglycine + L-Glutamate (R03916, EC 2.3.2.2). Catalysed by gamma-glutamyltranspeptidase / glutathione hydrolase: ggt.
  R-S-Cysteinylglycine <=> S-Substituted L-cysteine. R-S-Cysteinylglycine + H2O <=> S-Substituted L-cysteine + Glycine (R04951, EC 3.4.11.2, 3.4.13.-). Catalysed by aminopeptidase N: pepN_3, pepN_5; dipeptidase D: pepD.
  Glutathione disulfide <=> Glutathione. Hydrogen peroxide + 2 Glutathione <=> Glutathione disulfide + 2 H2O (R00274, EC 1.11.1.9). Catalysed by glutathione peroxidase: bsaA (KCTC32516_02201).
  L-Asparagine <=> L-Aspartate. L-Asparagine + H2O <=> L-Aspartate + Ammonia (R00485, EC 3.5.1.1). Catalysed by L-asparaginase: ansA (KCTC32516_01051).
  Nitrile <=> Ammonia. Nitrile + 2 H2O <=> Carboxylate + Ammonia (R00540, EC 3.5.5.1). Catalysed by nitrilase: nitA.
  L-Asparagine <=> L-Aspartate. ATP + L-Aspartate + L-Glutamine + H2O <=> AMP + Diphosphate + L-Asparagine + L-Glutamate (R00578, EC 6.3.5.4). Catalysed by asparagine synthase (glutamine-hydrolysing): asnB (KCTC32516_00288).
  ITP <=> IMP. ITP + H2O <=> IMP + Diphosphate (R00720, EC 3.6.1.66). Catalysed by XTP/dITP diphosphohydrolase: KCTC32516_02236.
  ITP <=> IDP. ATP + IDP <=> ADP + ITP (R00722, EC 2.7.4.6). Catalysed by nucleoside-diphosphate kinase: ndk.
  Dolichyl phosphate D-mannose <=> GDP-mannose + Dolichyl phosphate. GDP-mannose + Dolichyl phosphate <=> GDP + Dolichyl phosphate D-mannose (R01009, EC 2.4.1.83). Catalysed by dolichol-phosphate mannosyltransferase: ppm1 (KCTC32516_00753).
  O-Acetyl-L-homoserine <=> L-Homocysteine. O-Acetyl-L-homoserine + Hydrogen sulfide <=> L-Homocysteine + Acetate (R01287, EC 2.5.1.49). Catalysed by O-acetylhomoserine (thiol)-lyase: mgl_1.
  2-Oxosuccinamate <=> Oxaloacetate. 2-Oxosuccinamate + H2O <=> Oxaloacetate + Ammonia (R00348, EC 3.5.1.3). Catalysed by omega-amidase: yafV.
  Cob(I)alamin <=> Cobamide coenzyme. ATP + Cob(I)alamin <=> Triphosphate + Cobamide coenzyme (R01492, EC 2.5.1.17). Catalysed by cob(I)alamin adenosyltransferase: yvqK.
  Deoxycytidine <=> dCMP. dCMP + H2O <=> Deoxycytidine + Orthophosphate (R01664, EC 3.1.3.5). Catalysed by 5'-nucleotidase: yfkN_2; 5'/3'-nucleotidase: surE; 5'-nucleotidase / UDP-sugar diphosphatase: yfkN_1.
  Deoxycytidine <=> dCMP. ATP + Deoxycytidine <=> ADP + dCMP (R01666, EC 2.7.1.74). Catalysed by deoxyadenosine/deoxycytidine kinase: dck.
  Pyridoxal <=> Pyridoxamine. Pyridoxamine + H2O + Oxygen <=> Pyridoxal + Ammonia + Hydrogen peroxide (R01710, EC 1.4.3.5). Catalysed by pyridoxamine 5'-phosphate oxidase: pdxH.
  Pyridoxal <=> Pyridoxine. Pyridoxine + Oxygen <=> Pyridoxal + Hydrogen peroxide (R01711, EC 1.4.3.5). Catalysed by pyridoxamine 5'-phosphate oxidase: pdxH.
  (R)-S-Lactoylglutathione <=> (R)-Lactate. (R)-S-Lactoylglutathione + H2O <=> Glutathione + (R)-Lactate (R01736, EC 3.1.2.6). Catalysed by hydroxyacylglutathione hydrolase: gloC (KCTC32516_01092).
  O-Acetyl-L-homoserine <=> L-Homocysteine. O-Acetyl-L-homoserine + Thiosulfate + Thioredoxin + H+ <=> L-Homocysteine + Sulfite + Thioredoxin disulfide + Acetate (R02026). Catalysed by O-acetylhomoserine (thiol)-lyase: mgl_1.
  Imidazole-4-acetaldehyde <=> Imidazole-4-acetate. Imidazole-4-acetaldehyde + NAD+ + H2O <=> Imidazole-4-acetate + NADH + H+ (R04065, EC 1.2.1.3). Catalysed by aldehyde dehydrogenase (NAD+): alkH.
  Nicotinamide-beta-riboside <=> Nicotinamide. Nicotinamide-beta-riboside + Orthophosphate <=> Nicotinamide + alpha-D-Ribose 1-phosphate (R02294, EC 2.4.2.1). Catalysed by purine-nucleoside phosphorylase: punA; purine-nucleoside phosphorylase: deoD.
  Nicotinamide-beta-riboside <=> Nicotinamide D-ribonucleotide. Nicotinamide D-ribonucleotide + H2O <=> Nicotinamide-beta-riboside + Orthophosphate (R02323, EC 3.1.3.5). Catalysed by 5'-nucleotidase: yfkN_2; 5'/3'-nucleotidase: surE; 5'-nucleotidase / UDP-sugar diphosphatase: yfkN_1.
  Nicotinamide D-ribonucleotide <=> NAD+. ATP + Nicotinamide D-ribonucleotide <=> Diphosphate + NAD+ (R00137, EC 2.7.7.18). Catalysed by nicotinate-nucleotide adenylyltransferase: nadD.
  Deoxycytidine <=> Deoxyuridine. Deoxycytidine + H2O <=> Deoxyuridine + Ammonia (R02485, EC 3.5.4.5). Catalysed by cytidine deaminase: cdd.
  Deoxyuridine <=> dUMP. ATP + Deoxyuridine <=> ADP + dUMP (R02099, EC 2.7.1.21). Catalysed by thymidine kinase: tdk.
  Deoxyuridine <=> dUMP. dUMP + H2O <=> Deoxyuridine + Orthophosphate (R02102, EC 3.1.3.5). Catalysed by 5'-nucleotidase: yfkN_2; 5'/3'-nucleotidase: surE; 5'-nucleotidase / UDP-sugar diphosphatase: yfkN_1.
  Deoxyuridine <=> Uracil. Deoxyuridine + Orthophosphate <=> Uracil + 2-Deoxy-D-ribose 1-phosphate (R02484, EC 2.4.2.3, 2.4.2.1). Catalysed by uridine phosphorylase: udp; purine-nucleoside phosphorylase: punA; purine-nucleoside phosphorylase: deoD.
  beta-D-Fructose 6-phosphate <=> alpha-D-Glucose 6-phosphate. alpha-D-Glucose 6-phosphate <=> beta-D-Fructose 6-phosphate (R02740, EC 5.3.1.9). Catalysed by glucose-6-phosphate isomerase: pgi.
  2-Deoxy-D-ribose 5-phosphate <=> D-Glyceraldehyde 3-phosphate. 2-Deoxy-D-ribose 5-phosphate <=> D-Glyceraldehyde 3-phosphate + Acetaldehyde (R01066, EC 4.1.2.4). Catalysed by deoxyribose-phosphate aldolase: deoC1 (KCTC32516_00990).
  3-Oxoacyl-[acyl-carrier protein] <=> (3R)-3-Hydroxyacyl-[acyl-carrier protein]. (3R)-3-Hydroxyacyl-[acyl-carrier protein] + NADP+ <=> 3-Oxoacyl-[acyl-carrier protein] + NADPH + H+ (R02767, EC 1.1.1.100). Catalysed by 3-oxoacyl-[acyl-carrier protein] reductase: bacG, fabG_1, fabG_2.
  (3R)-3-Hydroxyacyl-[acyl-carrier protein] <=> trans-2,3-Dehydroacyl-[acyl-carrier protein]. (3R)-3-Hydroxyacyl-[acyl-carrier protein] <=> trans-2,3-Dehydroacyl-[acyl-carrier protein] + H2O (R10208, EC 4.2.1.59). Catalysed by UDP-3-O-[3-hydroxymyristoyl] N-acetylglucosamine deacetylase / 3-hydroxyacyl-[acyl-carrier-protein] dehydratase: lpxC.
  UDP-N-acetylmuramoyl-L-alanine <=> UDP-N-acetylmuramoyl-L-alanyl-D-glutamate. ATP + UDP-N-acetylmuramoyl-L-alanine + D-Glutamate <=> ADP + Orthophosphate + UDP-N-acetylmuramoyl-L-alanyl-D-glutamate (R02783, EC 6.3.2.9). Catalysed by UDP-N-acetylmuramoylalanine--D-glutamate ligase: murD (KCTC32516_01185).
  UDP-N-acetylmuramoyl-L-alanyl-gamma-D-glutamyl-L-lysine <=> UDPMurNAc(oyl-L-Ala-D-gamma-Glu-L-Lys-D-Ala-D-Ala). ATP + UDP-N-acetylmuramoyl-L-alanyl-gamma-D-glutamyl-L-lysine + D-Alanyl-D-alanine <=> ADP + Orthophosphate + UDPMurNAc(oyl-L-Ala-D-gamma-Glu-L-Lys-D-Ala-D-Ala) (R04573, EC 6.3.2.10). Catalysed by UDP-N-acetylmuramoyl-tripeptide--D-alanyl-D-alanine ligase: murF.
  UDPMurNAc(oyl-L-Ala-D-gamma-Glu-L-Lys-D-Ala-D-Ala) <=> MurAc(oyl-L-Ala-D-gamma-Glu-L-Lys-D-Ala-D-Ala)-diphospho-undecaprenol. UDPMurNAc(oyl-L-Ala-D-gamma-Glu-L-Lys-D-Ala-D-Ala) + di-trans,poly-cis-Undecaprenyl phosphate <=> UMP + MurAc(oyl-L-Ala-D-gamma-Glu-L-Lys-D-Ala-D-Ala)-diphospho-undecaprenol (R05629, EC 2.7.8.13). Catalysed by phospho-N-acetylmuramoyl-pentapeptide-transferase: mraY.
  MurAc(oyl-L-Ala-D-gamma-Glu-L-Lys-D-Ala-D-Ala)-diphospho-undecaprenol <=> Undecaprenyl-diphospho-N-acetylmuramoyl-(N-acetylglucosamine)-L-alanyl-gamma-D-glutamyl-L-lysyl-D-alanyl-D-alanine. MurAc(oyl-L-Ala-D-gamma-Glu-L-Lys-D-Ala-D-Ala)-diphospho-undecaprenol + UDP-N-acetyl-alpha-D-glucosamine <=> Undecaprenyl-diphospho-N-acetylmuramoyl-(N-acetylglucosamine)-L-alanyl-gamma-D-glutamyl-L-lysyl-D-alanyl-D-alanine + UDP (R05662, EC 2.4.1.227). Catalysed by UDP-N-acetylglucosamine--N-acetylmuramyl-(pentapeptide) pyrophosphoryl-undecaprenol N-acetylglucosamine transferase: murG_2.
  XTP <=> Xanthosine 5'-phosphate. XTP + H2O <=> Xanthosine 5'-phosphate + Diphosphate (R02720, EC 3.6.1.66). Catalysed by XTP/dITP diphosphohydrolase: KCTC32516_02236.
  Pantetheine <=> Pantetheine 4'-phosphate. ATP + Pantetheine <=> ADP + Pantetheine 4'-phosphate (R02971, EC 2.7.1.33). Catalysed by type III pantothenate kinase: coaX.
  UDP-N-acetylmuramoyl-L-alanine <=> UDP-N-acetylmuramate. ATP + UDP-N-acetylmuramate + L-Alanine <=> ADP + Orthophosphate + UDP-N-acetylmuramoyl-L-alanine (R03193, EC 6.3.2.8). Catalysed by UDP-N-acetylmuramate--alanine ligase: murC (KCTC32516_01188).
  4-Trimethylammoniobutanal <=> 4-Trimethylammoniobutanoate. 4-Trimethylammoniobutanal + NAD+ + H2O <=> 4-Trimethylammoniobutanoate + NADH + H+ (R03283, EC 1.2.1.3). Catalysed by aldehyde dehydrogenase (NAD+): alkH.
  3'-AMP <=> Adenosine. 3'-AMP + H2O <=> Adenosine + Orthophosphate (R01562, EC 3.1.3.6). Catalysed by 5'/3'-nucleotidase: surE.
  3'-UMP <=> Uridine. 3'-UMP + H2O <=> Uridine + Orthophosphate (R01877, EC 3.1.3.6). Catalysed by 5'/3'-nucleotidase: surE.
  Carbamate <=> Carbamoyl phosphate. ATP + Carbamate <=> ADP + Carbamoyl phosphate (R01395, EC 6.3.5.5). Catalysed by carbamoyl-phosphate synthase large subunit: carB; carbamoyl-phosphate synthase small subunit: carA.
  D-Allose 6-phosphate <=> D-Allulose 6-phosphate (R09030, EC 5.3.1.6). Catalysed by ribose 5-phosphate isomerase B: rpiB.
  L-Selenocysteine <=> L-Alanine + Hydrogen selenide. L-Selenocysteine + Reduced acceptor <=> Hydrogen selenide + L-Alanine + Acceptor (R03599, EC 4.4.1.16). Catalysed by cysteine desulfurase / selenocysteine lyase: sufS (KCTC32516_00646).
  Glutaminyl-tRNA <=> L-Glutamine. ATP + L-Glutamine + tRNA(Gln) <=> AMP + Diphosphate + Glutaminyl-tRNA (R03652, EC 6.1.1.18). Catalysed by glutaminyl-tRNA synthetase: glnS (KCTC32516_00794).
  3'-CMP <=> Cytidine. 3'-CMP + H2O <=> Cytidine + Orthophosphate (R02370, EC 3.1.3.6). Catalysed by 5'/3'-nucleotidase: surE.
  Globoside <=> alpha-D-Galactosyl-(1->4)-beta-D-galactosyl-(1->4)-beta-D-glucosyl-(1<->1)-ceramide. alpha-D-Galactosyl-(1->4)-beta-D-galactosyl-(1->4)-beta-D-glucosyl-(1<->1)-ceramide + N-Acetyl-D-galactosamine <=> Globoside + H2O (R04184, EC 3.2.1.52). Catalysed by hexosaminidase: exoI.
  N-Acetyl-D-galactosaminyl-(N-acetylneuraminyl)-D-galactosyl-D-glucosylceramide <=> GM3. N-Acetyl-D-galactosaminyl-(N-acetylneuraminyl)-D-galactosyl-D-glucosylceramide + H2O <=> GM3 + N-Acetyl-D-galactosamine (R04586, EC 3.2.1.52). Catalysed by hexosaminidase: exoI.
  5-Hydroxyindoleacetaldehyde <=> 5-Hydroxyindoleacetate. 5-Hydroxyindoleacetaldehyde + NAD+ + H2O <=> 5-Hydroxyindoleacetate + H+ + NADH (R04903, EC 1.2.1.3). Catalysed by aldehyde dehydrogenase (NAD+): alkH.
  L-Selenocystathionine <=> Selenohomocysteine. L-Selenocystathionine + H2O <=> Selenohomocysteine + Ammonia + Pyruvate (R04941, EC 4.4.1.13). Catalysed by cysteine-S-conjugate beta-lyase: metC, metB.
  Selenohomocysteine <=> L-Selenomethionine. Selenohomocysteine + 5-Methyltetrahydropteroyltri-L-glutamate <=> L-Selenomethionine + Tetrahydropteroyltri-L-glutamate (R09365, EC 2.1.1.13). Catalysed by 5-methyltetrahydrofolate--homocysteine methyltransferase: metH_1, metH_2.
  L-Selenomethionine <=> Methaneselenol. L-Selenomethionine + H2O <=> Methaneselenol + Ammonia + 2-Oxobutanoate (R04770, EC 4.4.1.11). Catalysed by methionine-gamma-lyase: mgl_3.
  L-Selenomethionine <=> Selenomethionyl-tRNA(Met). ATP + L-Selenomethionine + tRNA(Met) <=> AMP + Diphosphate + Selenomethionyl-tRNA(Met) (R04773, EC 6.1.1.10). Catalysed by methionyl-tRNA synthetase: metG (KCTC32516_00626).
  GA2 <=> Lactosylceramide. GA2 + H2O <=> Lactosylceramide + N-Acetyl-D-galactosamine (R03492, EC 3.2.1.52). Catalysed by hexosaminidase: exoI.
  Guanosine 3'-phosphate <=> Guanosine. Guanosine 3'-phosphate + H2O <=> Guanosine + Orthophosphate (R02148, EC 3.1.3.6). Catalysed by 5'/3'-nucleotidase: surE.
  trans-3-Chloroacrylic acid <=> trans-3-Chloroallyl aldehyde. trans-3-Chloroallyl aldehyde + H2O <=> trans-3-Chloroacrylic acid + 2 H+ (R05237, EC 1.2.1.3). Catalysed by aldehyde dehydrogenase (NAD+): alkH.
  cis-3-Chloroacrylic acid <=> cis-3-Chloroallyl aldehyde. cis-3-Chloroallyl aldehyde + H2O <=> cis-3-Chloroacrylic acid + 2 H+ (R05238, EC 1.2.1.3). Catalysed by aldehyde dehydrogenase (NAD+): alkH.
  Chloroacetic acid <=> Chloroacetaldehyde. Chloroacetaldehyde + NAD+ + H2O <=> Chloroacetic acid + NADH + H+ (R05286, EC 1.2.1.3). Catalysed by aldehyde dehydrogenase (NAD+): alkH.
  L-Allothreonine <=> Glycine. L-Allothreonine <=> Glycine + Acetaldehyde (R06171, EC 4.1.2.48). Catalysed by threonine aldolase: ltaA_2.
  (6Z,9Z,12Z)-Octadecatrienoic acid <=> Linoleate. Linoleate + 2 Reduced ferredoxin + Oxygen + 2 H+ <=> (6Z,9Z,12Z)-Octadecatrienoic acid + 2 Oxidized ferredoxin + 2 H2O (R07063, EC 1.14.19.46). Catalysed by sn-1 linoleoyl-lipid 6-desaturase: desA3 (KCTC32516_00465).
  L-Allothreonine <=> L-2-Amino-3-oxobutanoic acid. L-Allothreonine + NADP+ <=> L-2-Amino-3-oxobutanoic acid + NADPH + H+ (R10851, EC 1.1.1.381). Catalysed by 3-hydroxy acid dehydrogenase / malonic semialdehyde reductase: KCTC32516_00767.
  (S)-2-Aminobutanoate <=> 2-Oxobutanoate. (S)-2-Aminobutanoate + 2-Oxoglutarate <=> 2-Oxobutanoate + L-Glutamate (R10991, EC 2.6.1.42). Catalysed by branched-chain amino acid aminotransferase: ilvK, pabC.
  H. pylori KDO2-lipid IVA <=> Stearoyl-KDO2-lipid IVA. Octadecanoyl-[acyl-carrier protein] + H. pylori KDO2-lipid IVA <=> Stearoyl-KDO2-lipid IVA + Acyl-carrier protein (R12193, EC 2.3.1.-). Catalysed by Kdo2-lipid IVA lauroyltransferase/acyltransferase: lpxL.
  Acyl-[acyl-carrier protein] + Malonyl-[acyl-carrier protein] <=> 3-Oxoacyl-[acyl-carrier protein] + CO2 + Acyl-carrier protein (R02768, EC 2.3.1.179). Catalysed by 3-oxoacyl-[acyl-carrier-protein] synthase II: fabF.

## Other genes on the map
  ccoP2 (KCTC32516_01570): Cbb3-type cytochrome c oxidase subunit CcoP2 [K00406]
  KCTC32516_01569: hypothetical protein [K00407]
  atpB (KCTC32516_00775): ATP synthase subunit a [K02108]
  atpF (KCTC32516_00773): ATP synthase subunit b [K02109]
  atpE (KCTC32516_00774): ATP synthase subunit c [K02110]
  atpA (KCTC32516_00771): ATP synthase subunit alpha [K02111; EC 7.1.2.2, 7.2.2.1]
  atpD (KCTC32516_00927): ATP synthase subunit beta [K02112; EC 7.1.2.2, 7.2.2.1]
  atpH (KCTC32516_00772): ATP synthase subunit delta [K02113]
  atpC (KCTC32516_00928): ATP synthase epsilon chain [K02114]
  atpG (KCTC32516_00770): ATP synthase gamma chain [K02115]
  coxN (KCTC32516_01089): Alternative cytochrome c oxidase subunit 1 [K02274; EC 7.1.1.9]
  coxM (KCTC32516_01088): Alternative cytochrome c oxidase subunit 2 [K02275; EC 7.1.1.9]
  ctaE_1 (KCTC32516_00997): Cytochrome c oxidase subunit 3 [K02276; EC 7.1.1.9]
  ctaE_2 (KCTC32516_00998): Cytochrome c oxidase subunit 3 [K02276; EC 7.1.1.9]
  KCTC32516_00999: hypothetical protein [K02277; EC 7.1.1.9]
  spoVD (KCTC32516_01182): Stage V sporulation protein D [K03587; EC 3.4.16.4]
  ndh (KCTC32516_00129): NADH dehydrogenase [K03885; EC 1.6.5.9]
  mrcA (KCTC32516_00801): Penicillin-binding protein 1A [K05366; EC 2.4.99.28, 3.4.16.4]
  mrdA (KCTC32516_00319): Peptidoglycan D,D-transpeptidase MrdA [K05515; EC 3.4.16.4]
  dacB (KCTC32516_00684): D-alanyl-D-alanine carboxypeptidase DacB [K07259; EC 3.4.16.4, 3.4.21.-]
  ccoN1 (KCTC32516_01568): Cbb3-type cytochrome c oxidase subunit CcoN1 [K15862; EC 7.1.1.9]

## Modules complete in this genome
  Lysine biosynthesis, DAP aminotransferase pathway, aspartate => lysine (M00527)
  Tryptophan biosynthesis, chorismate => tryptophan (M00023)
  C10-C20 isoprenoid biosynthesis, bacteria (M00364)
  Histidine biosynthesis, PRPP => histidine (M00026)
  Methionine degradation (M00035)
  De novo purine biosynthesis, PRPP + glutamine => IMP (M00048)
  Adenine ribonucleotide biosynthesis, IMP => ADP,ATP (M00049)
  Guanine ribonucleotide biosynthesis, IMP => GDP,GTP (M00050)
  Pyrimidine ribonucleotide biosynthesis, UMP => UDP/UTP,CDP/CTP (M00052)
  Cytochrome c oxidase, cbb3-type (M00156)
  Deoxyribonucleotide biosynthesis, ADP/GDP/CDP/UDP => dATP/dGTP/dCTP/dUTP (M00053)
  beta-Oxidation, acyl-CoA synthesis (M00086)
  CMP-KDO biosynthesis, ribulose-5P => CMP-KDO (M00063)
  C1-unit interconversion, prokaryotes (M00140)
  Tryptophan metabolism, tryptophan => kynurenine => 2-aminomuconate (M00038)
  Histidine degradation, histidine => N-formiminoglutamate => glutamate (M00045)
  Citrate cycle, first carbon oxidation, oxaloacetate => 2-oxoglutarate (M00010)
  Citrate cycle, second carbon oxidation, 2-oxoglutarate => oxaloacetate (M00011)
  Glycolysis, core module involving three-carbon compounds (M00002)
  Gluconeogenesis, oxaloacetate => fructose-6P (M00003)
  PRPP biosynthesis, ribose-5P => PRPP (M00005)
  Pentose phosphate pathway, non-oxidative phase, fructose-6P => ribose-5P (M00007)
  Citrate cycle (TCA cycle, Krebs cycle) (M00009)
  Coenzyme A biosynthesis, pantothenate => CoA (M00120)
  Heme biosynthesis, plants and bacteria, glutamate => heme (M00121)
  Cytochrome c oxidase, prokaryotes (M00155)
  Glycine cleavage system (M00621)
  F-type ATPase, prokaryotes and chloroplasts (M00157)
  Fatty acid biosynthesis, initiation (M00082)
  Fatty acid biosynthesis, elongation (M00083)
  Pyruvate oxidation, pyruvate => acetyl-CoA (M00307)
  Phosphatidylethanolamine (PE) biosynthesis, PA => PS => PE (M00093)
  dTDP-L-Rha biosynthesis, Glc-1P => dTDP-L-Rha (M00793)
  Lipoic acid biosynthesis, plants and bacteria, octanoyl-ACP => dihydrolipoyl-E2/H (M00881)
  Proline degradation, proline => glutamate (M00970)
  Guanine ribonucleotide degradation, GMP => Urate (M00959)
  NAD biosynthesis, tryptophan => quinolinate => NAD (M00912)
  GDP-L-Fuc biosynthesis, GDP-Man => GDP-L-Fuc (M01016)
  UDP-GalNAcA biosynthesis, UDP-GlcNAc => UDP-GalNAcA (M01036)
  UDP-ManNAc3NAcA biosynthesis, UDP-GlcNAc => UDP-ManNAc3NAcA (M01035)
  GDP-Man biosynthesis, Fru-6P => GDP-Man (M01000)

## Related pathways
  Glycolysis / Gluconeogenesis; Citrate cycle (TCA cycle); Pentose phosphate pathway; Pentose and glucuronate interconversions; Fructose and mannose metabolism; Galactose metabolism; Ascorbate and aldarate metabolism; Fatty acid biosynthesis; Fatty acid degradation; Ubiquinone and other terpenoid-quinone biosynthesis; Oxidative phosphorylation; Arginine biosynthesis; Purine metabolism; Pyrimidine metabolism; Alanine, aspartate and glutamate metabolism; Glycine, serine and threonine metabolism; Monobactam biosynthesis; Cysteine and methionine metabolism; Valine, leucine and isoleucine degradation; Valine, leucine and isoleucine biosynthesis; Lysine biosynthesis; Lysine degradation; Penicillin and cephalosporin biosynthesis; Arginine and proline metabolism; Histidine metabolism; Tyrosine metabolism; Phenylalanine metabolism; Benzoate degradation; Tryptophan metabolism; Phenylalanine, tyrosine and tryptophan biosynthesis; Novobiocin biosynthesis; beta-Alanine metabolism; Taurine and hypotaurine metabolism; Selenocompound metabolism; Cyanoamino acid metabolism; D-Amino acid metabolism; Glutathione metabolism; Starch and sucrose metabolism; Other glycan degradation; Amino sugar and nucleotide sugar metabolism; Streptomycin biosynthesis; Polyketide sugar unit biosynthesis; Acarbose and validamycin biosynthesis; Lipopolysaccharide biosynthesis; O-Antigen nucleotide sugar biosynthesis; Exopolysaccharide biosynthesis; Peptidoglycan biosynthesis; Teichoic acid biosynthesis; Glycerolipid metabolism; Glycerophospholipid metabolism; alpha-Linolenic acid metabolism; Sphingolipid metabolism; Pyruvate metabolism; Chloroalkane and chloroalkene degradation; Aminobenzoate degradation; Glyoxylate and dicarboxylate metabolism; Propanoate metabolism; Styrene degradation; Butanoate metabolism; One carbon pool by folate; Methane metabolism; Carbon fixation by Calvin cycle; Other carbon fixation pathways; Thiamine metabolism; Riboflavin metabolism; Vitamin B6 metabolism; Nicotinate and nicotinamide metabolism; Pantothenate and CoA biosynthesis; Biotin metabolism; Lipoic acid metabolism; Folate biosynthesis; Porphyrin metabolism; Terpenoid backbone biosynthesis; Carotenoid biosynthesis; Pinene, camphor and geraniol degradation; Nitrogen metabolism; Sulfur metabolism; Biosynthesis of unsaturated fatty acids
